A KEGG organism pathway
Organism: Georgenia wutianyii (Prokaryotes > Bacteria > Actinomycetota > Georgenia)
The steps and any description are KEGG's general ones. This genome's genes are matched to them by orthology.
Only part of this genome's gene assignments is listed here. (part 2 of 2)

Further reactions
  L-Tyrosine <=> 3-(4-Hydroxyphenyl)pyruvate. L-Tyrosine + 2-Oxoglutarate <=> 3-(4-Hydroxyphenyl)pyruvate + L-Glutamate (R00734, EC 2.6.1.1, 2.6.1.9). Catalysed by aspartate aminotransferase: FE251_13410; histidinol-phosphate aminotransferase: FE251_10740, hisC.
  Isopentenyl diphosphate + Geranyl diphosphate <=> 2-cis,6-trans-Farnesyl diphosphate. Geranyl diphosphate + Isopentenyl diphosphate <=> 2-cis,6-trans-Farnesyl diphosphate + Diphosphate (R08528, EC 2.5.1.68). Catalysed by short-chain Z-isoprenyl diphosphate synthase: FE251_02420.
  Dimethylallyl diphosphate <=> tRNA containing 6-isopentenyladenosine. Dimethylallyl diphosphate + tRNA adenine <=> Diphosphate + tRNA containing 6-isopentenyladenosine (R01122, EC 2.5.1.75). Catalysed by tRNA dimethylallyltransferase: miaA (FE251_05200).
  Dimethylallyl diphosphate <=> 1-Hydroxy-2-methyl-2-butenyl 4-diphosphate. Dimethylallyl diphosphate + 2 Oxidized ferredoxin + H2O <=> 1-Hydroxy-2-methyl-2-butenyl 4-diphosphate + 2 Reduced ferredoxin + 2 H+ (R08210, EC 1.17.7.4). Catalysed by 4-hydroxy-3-methylbut-2-en-1-yl diphosphate reductase: FE251_02450.
  2-Oxoglutarate <=> Succinyl-CoA. 2-Oxoglutarate + CoA + NAD+ <=> Succinyl-CoA + CO2 + NADH + H+ (R08549, EC 1.2.1.105). Catalysed by dihydrolipoyl dehydrogenase: lpdA; multifunctional 2-oxoglutarate metabolism enzyme: FE251_12330.
  L-Glutamate <=> 2-Oxoglutarate. 2 L-Glutamate + NADP+ <=> L-Glutamine + 2-Oxoglutarate + NADPH + H+ (R00114, EC 1.4.1.13). Catalysed by glutamate synthase (NADPH) large chain: gltB (FE251_08125); glutamate synthase (NADPH) small chain: FE251_08120.
  L-Glutamate <=> L-Glutamyl 5-phosphate. ATP + L-Glutamate <=> ADP + L-Glutamyl 5-phosphate (R00239, EC 2.7.2.11). Catalysed by glutamate 5-kinase: FE251_10800.
  L-Glutamate <=> N-Acetyl-L-glutamate. Acetyl-CoA + L-Glutamate <=> CoA + N-Acetyl-L-glutamate (R00259, EC 2.3.1.1). Catalysed by amino-acid N-acetyltransferase: FE251_13850; glutamate N-acetyltransferase / amino-acid N-acetyltransferase: argJ (FE251_10635).
  N-Acetyl-L-glutamate <=> N-Acetyl-L-glutamate 5-phosphate. ATP + N-Acetyl-L-glutamate <=> ADP + N-Acetyl-L-glutamate 5-phosphate (R02649, EC 2.7.2.8). Catalysed by acetylglutamate kinase: argB (FE251_10630).
  Heme <=> Heme O. Heme + H2O + trans,trans-Farnesyl diphosphate <=> Heme O + Diphosphate (R07411, EC 2.5.1.141). Catalysed by heme o synthase: FE251_07930.
  Heme O <=> Heme A. Heme O + H2O + 2 Acceptor <=> Heme A + 2 Reduced acceptor (R07412, EC 1.17.99.9). Catalysed by heme a synthase: FE251_10500.
  3-Phospho-D-glycerate <=> 3-Phospho-D-glyceroyl phosphate. ATP + 3-Phospho-D-glycerate <=> ADP + 3-Phospho-D-glyceroyl phosphate (R01512, EC 2.7.2.3). Catalysed by phosphoglycerate kinase: FE251_07980.
  3-Phospho-D-glycerate <=> 3-Phosphonooxypyruvate. 3-Phospho-D-glycerate + NAD+ <=> 3-Phosphonooxypyruvate + NADH + H+ (R01513, EC 1.1.1.95). Catalysed by D-3-phosphoglycerate dehydrogenase / 2-oxoglutarate reductase: serA (FE251_05260).
  L-Serine <=> Pyruvate. L-Serine <=> Pyruvate + Ammonia (R00220, EC 4.3.1.19). Catalysed by threonine dehydratase: FE251_02390.
  L-Serine <=> O-Phospho-L-serine. O-Phospho-L-serine + H2O <=> L-Serine + Orthophosphate (R00582, EC 3.1.3.3). Catalysed by phosphoserine phosphatase: serB (FE251_06590).
  O-Phospho-L-serine <=> 3-Phosphonooxypyruvate. O-Phospho-L-serine + 2-Oxoglutarate <=> 3-Phosphonooxypyruvate + L-Glutamate (R04173, EC 2.6.1.52). Catalysed by phosphoserine aminotransferase: FE251_01755.
  L-Cystathionine <=> L-Homocysteine. L-Cystathionine + H2O <=> L-Homocysteine + Ammonia + Pyruvate (R01286, EC 4.4.1.13). Catalysed by cysteine-S-conjugate beta-lyase: FE251_11455.
  2-(2'-Methylthio)ethylmalic acid <=> 3-(2'-Methylthio)ethylmalic acid (R08620, EC 4.2.1.170). Catalysed by 3-isopropylmalate/(R)-2-methylmalate dehydratase large subunit: leuC.
  2-Oxo-5-methylthiopentanoic acid <=> Homomethionine. 2-Oxo-5-methylthiopentanoic acid + L-Amino acid <=> Homomethionine + 2-Oxo acid (R08622, EC 2.6.1.-). Catalysed by branched-chain amino acid aminotransferase: FE251_04460, FE251_08495.
  L-Homocysteine <=> L-Methionine. 5-Methyltetrahydropteroyltri-L-glutamate + L-Homocysteine <=> Tetrahydropteroyltri-L-glutamate + L-Methionine (R04405, EC 2.1.1.14). Catalysed by 5-methyltetrahydropteroyltriglutamate--homocysteine methyltransferase: metE (FE251_00350), FE251_01725.
  D-Glycerate <=> 2-Phospho-D-glycerate. D-Glycerate + ATP <=> 2-Phospho-D-glycerate + ADP (R08572, EC 2.7.1.165). Catalysed by glycerate 2-kinase: FE251_08940, FE251_11405.
  2-Phospho-D-glycerate <=> Phosphoenolpyruvate. 2-Phospho-D-glycerate <=> Phosphoenolpyruvate + H2O (R00658, EC 4.2.1.11). Catalysed by enolase 1/2/3: FE251_02255.
  2-Phospho-D-glycerate <=> 3-Phospho-D-glycerate (R01518, EC 5.4.2.11). Catalysed by 2,3-bisphosphoglycerate-dependent phosphoglycerate mutase: FE251_01105, FE251_15075.
  Ammonia <=> Carbamoyl phosphate. ATP + Ammonia + HCO3- <=> ADP + Carbamoyl phosphate + H2O (R00150, EC 2.7.2.2). Catalysed by carbamate kinase: FE251_02040.
  Ammonia <=> L-Glutamine. L-Glutamine + H2O <=> L-Glutamate + Ammonia (R00256, EC 3.5.1.2, 6.3.5.5). Catalysed by carbamoyl-phosphate synthase large subunit: carB, FE251_11490; carbamoyl-phosphate synthase small subunit: carA; phosphoribosylformylglycinamidine synthase subunit PurQ / glutaminase: purQ (FE251_14350).
  L-Proline <=> (S)-1-Pyrroline-5-carboxylate. L-Proline + NAD+ <=> (S)-1-Pyrroline-5-carboxylate + NADH + H+ (R01248, EC 1.5.1.2). Catalysed by pyrroline-5-carboxylate reductase: proC (FE251_04710).
  L-Proline <=> (S)-1-Pyrroline-5-carboxylate. L-Proline + NADP+ <=> (S)-1-Pyrroline-5-carboxylate + NADPH + H+ (R01251, EC 1.5.1.2). Catalysed by pyrroline-5-carboxylate reductase: proC.
  L-Proline <=> (S)-1-Pyrroline-5-carboxylate. L-Proline + Quinone <=> (S)-1-Pyrroline-5-carboxylate + Hydroquinone (R01253, EC 1.5.5.2). Catalysed by RHH-type transcriptional regulator, proline utilization regulon repressor / proline dehydrogenase / delta 1-pyrroline-5-carboxylate dehydrogenase: FE251_02630.
  ATP + Glycerol <=> ADP + sn-Glycerol 3-phosphate (R00847, EC 2.7.1.30). Catalysed by glycerol kinase: FE251_09780, glpK (FE251_11695).
  Links sn-Glycerol 3-phosphate and Glycerol. sn-Glycerol 3-phosphate + H2O <=> Glycerol + Orthophosphate (R00841, EC 3.1.3.21). Catalysed by glycerol-1-phosphatase: FE251_10565.
  Links D-Glyceraldehyde and D-Glycerate. D-Glyceraldehyde + NAD+ + H2O <=> D-Glycerate + NADH + H+ (R01752, EC 1.2.1.3). Catalysed by aldehyde dehydrogenase (NAD+): FE251_10885.
  Phosphatidate <=> CDP-diacylglycerol. CTP + Phosphatidate <=> Diphosphate + CDP-diacylglycerol (R01799, EC 2.7.7.41). Catalysed by phosphatidate cytidylyltransferase: FE251_04980.
  Phosphatidate <=> 1-Acyl-sn-glycerol 3-phosphate. Phosphatidate + CoA <=> 1-Acyl-sn-glycerol 3-phosphate + Acyl-CoA (R02241, EC 2.3.1.51). Catalysed by 1-acyl-sn-glycerol-3-phosphate acyltransferase: FE251_07885, FE251_08815, FE251_08840.
  1,2-Diacyl-sn-glycerol <=> Phosphatidate. ATP + 1,2-Diacyl-sn-glycerol <=> ADP + Phosphatidate (R02240, EC 2.7.1.107). Catalysed by diacylglycerol kinase (ATP): FE251_07305.
  ADP <=> ATP. ATP + NDP <=> ADP + Nucleoside triphosphate (R00331, EC 2.7.4.6). Catalysed by nucleoside-diphosphate kinase: FE251_04790.
  L-Glutamate 5-semialdehyde <=> L-Glutamyl 5-phosphate. L-Glutamate 5-semialdehyde + Orthophosphate + NADP+ <=> L-Glutamyl 5-phosphate + NADPH + H+ (R03313, EC 1.2.1.41). Catalysed by glutamate-5-semialdehyde dehydrogenase: FE251_10495.
  N-Acetyl-L-glutamate 5-semialdehyde <=> N-Acetyl-L-glutamate 5-phosphate. N-Acetyl-L-glutamate 5-semialdehyde + Orthophosphate + NADP+ <=> N-Acetyl-L-glutamate 5-phosphate + NADPH + H+ (R03443, EC 1.2.1.38). Catalysed by N-acetyl-gamma-glutamyl-phosphate reductase: FE251_10640.
  sn-Glycerol 3-phosphate <=> Glycerone phosphate. sn-Glycerol 3-phosphate + NAD+ <=> Glycerone phosphate + NADH + H+ (R00842, EC 1.1.1.94). Catalysed by glycerol-3-phosphate dehydrogenase (NAD(P)+): FE251_11025.
  sn-Glycerol 3-phosphate <=> Glycerone phosphate. sn-Glycerol 3-phosphate + NADP+ <=> Glycerone phosphate + NADPH + H+ (R00844, EC 1.1.1.94). Catalysed by glycerol-3-phosphate dehydrogenase (NAD(P)+): FE251_11025.
  sn-Glycerol 3-phosphate <=> Glycerone phosphate. sn-Glycerol 3-phosphate + FAD <=> Glycerone phosphate + FADH2 (R00848, EC 1.1.5.3). Catalysed by glycerol-3-phosphate dehydrogenase: FE251_09770, FE251_11685.
  D-Ribulose 5-phosphate <=> D-Xylulose 5-phosphate (R01529, EC 5.1.3.1). Catalysed by ribulose-phosphate 3-epimerase: rpe (FE251_07245).
  2-Polyprenyl-6-methoxy-1,4-benzoquinone <=> 2-Polyprenyl-3-methyl-6-methoxy-1,4-benzoquinone. 2-Polyprenyl-6-methoxy-1,4-benzoquinone + S-Adenosyl-L-methionine <=> 2-Polyprenyl-3-methyl-6-methoxy-1,4-benzoquinone + S-Adenosyl-L-homocysteine (R08774). Catalysed by demethylmenaquinone methyltransferase / 2-methoxy-6-polyprenyl-1,4-benzoquinol methylase: FE251_14655.
  D-Fructose 6-phosphate <=> D-Fructose 1,6-bisphosphate. ATP + D-Fructose 6-phosphate <=> ADP + D-Fructose 1,6-bisphosphate (R00756, EC 2.7.1.11). Catalysed by ATP-dependent phosphofructokinase / diphosphate-dependent phosphofructokinase: FE251_08055.
  D-Fructose 1,6-bisphosphate <=> Glycerone phosphate + D-Glyceraldehyde 3-phosphate (R01068, EC 4.1.2.13). Catalysed by fructose-bisphosphate aldolase, class II: fbaA (FE251_14400).
  D-Glyceraldehyde 3-phosphate <=> Glycerone phosphate (R01015, EC 5.3.1.1). Catalysed by triosephosphate isomerase (TIM): FE251_07975.
  D-Glyceraldehyde 3-phosphate <=> 3-Phospho-D-glyceroyl phosphate. D-Glyceraldehyde 3-phosphate + Orthophosphate + NAD+ <=> 3-Phospho-D-glyceroyl phosphate + NADH + H+ (R01061, EC 1.2.1.12). Catalysed by glyceraldehyde 3-phosphate dehydrogenase (phosphorylating): gap (FE251_07985).
  D-Glyceraldehyde 3-phosphate + D-Fructose 6-phosphate <=> D-Erythrose 4-phosphate + D-Xylulose 5-phosphate. D-Fructose 6-phosphate + D-Glyceraldehyde 3-phosphate <=> D-Erythrose 4-phosphate + D-Xylulose 5-phosphate (R01067, EC 2.2.1.1). Catalysed by transketolase: FE251_07935.
  D-Glyceraldehyde 3-phosphate + Sedoheptulose 7-phosphate <=> D-Xylulose 5-phosphate + D-Ribose 5-phosphate. Sedoheptulose 7-phosphate + D-Glyceraldehyde 3-phosphate <=> D-Ribose 5-phosphate + D-Xylulose 5-phosphate (R01641, EC 2.2.1.1). Catalysed by transketolase: FE251_07935.
  D-Ribose 5-phosphate <=> 5-Phospho-alpha-D-ribose 1-diphosphate. ATP + D-Ribose 5-phosphate <=> AMP + 5-Phospho-alpha-D-ribose 1-diphosphate (R01049, EC 2.7.6.1). Catalysed by ribose-phosphate pyrophosphokinase: FE251_02210.
  D-Ribose 5-phosphate <=> D-Ribulose 5-phosphate (R01056, EC 5.3.1.6). Catalysed by ribose 5-phosphate isomerase B: FE251_04490.
  D-Glyceraldehyde 3-phosphate + Sedoheptulose 7-phosphate <=> D-Erythrose 4-phosphate + D-Fructose 6-phosphate. Sedoheptulose 7-phosphate + D-Glyceraldehyde 3-phosphate <=> D-Erythrose 4-phosphate + D-Fructose 6-phosphate (R08575, EC 2.2.1.2). Catalysed by transaldolase: tal (FE251_07940).
  D-Fructose 6-phosphate <=> D-Fructose 1,6-bisphosphate. Diphosphate + D-Fructose 6-phosphate <=> Orthophosphate + D-Fructose 1,6-bisphosphate (R00764, EC 2.7.1.90). Catalysed by diphosphate-dependent phosphofructokinase: FE251_08835; ATP-dependent phosphofructokinase / diphosphate-dependent phosphofructokinase: FE251_08055.
  2-Oxoadipate <=> Glutaryl-CoA. 2-Oxoadipate + CoA + NAD+ <=> Glutaryl-CoA + CO2 + NADH + H+ (R01933, EC 1.2.1.-). Catalysed by dihydrolipoyl dehydrogenase: lpdA.
  Deacetylcephalosporin C <=> Cephalosporin C. Cephalosporin C + H2O <=> Deacetylcephalosporin C + Acetate (R03062, EC 3.1.1.41). Catalysed by cephalosporin-C deacetylase: FE251_02315.
  Indole <=> L-Tryptophan. L-Serine + Indole <=> L-Tryptophan + H2O (R00674, EC 4.2.1.20). Catalysed by tryptophan synthase alpha chain: FE251_07140; tryptophan synthase beta chain: trpB.
  L-Arginine <=> Urea + L-Ornithine. L-Arginine + H2O <=> L-Ornithine + Urea (R00551, EC 3.5.3.1). Catalysed by arginase: FE251_09320.
  L-Arginine <=> L-Citrulline. L-Arginine + H2O <=> L-Citrulline + Ammonia (R00552, EC 3.5.3.6). Catalysed by arginine deiminase: FE251_01965.
  Propanoyl-CoA <=> (S)-Methylmalonyl-CoA. ATP + Propanoyl-CoA + HCO3- <=> ADP + Orthophosphate + (S)-Methylmalonyl-CoA (R01859, EC 6.4.1.3). Catalysed by acetyl-CoA/propionyl-CoA/long-chain acyl-CoA carboxylase, biotin carboxylase, biotin carboxyl carrier protein: FE251_02735; propionyl-CoA/long-chain acyl-CoA carboxylase carboxyl transferase subunit: FE251_02775.
  Prephenate <=> 3-(4-Hydroxyphenyl)pyruvate. Prephenate + NAD+ <=> 3-(4-Hydroxyphenyl)pyruvate + CO2 + NADH + H+ (R01728, EC 1.3.1.12). Catalysed by prephenate dehydrogenase: FE251_07895.
  Isocitrate <=> Oxalosuccinate. Isocitrate + NADP+ <=> Oxalosuccinate + NADPH + H+ (R01899, EC 1.1.1.42). Catalysed by isocitrate dehydrogenase: FE251_12655.
  Oxalosuccinate <=> 2-Oxoglutarate. Oxalosuccinate <=> 2-Oxoglutarate + CO2 (R00268, EC 1.1.1.42). Catalysed by isocitrate dehydrogenase: FE251_12655.
  (S)-Malate <=> Fumarate. (S)-Malate <=> Fumarate + H2O (R01082, EC 4.2.1.2). Catalysed by fumarate hydratase, class II: FE251_12890.
  D-Glucose 1-phosphate <=> alpha-D-Glucose 6-phosphate (R00959, EC 5.4.2.2). Catalysed by phosphoglucomutase: FE251_00485.
  alpha-D-Glucose 6-phosphate <=> beta-D-Glucose 6-phosphate (R02739, EC 5.1.3.15, 5.3.1.9). Catalysed by glucose-6-phosphate 1-epimerase: FE251_15125; glucose-6-phosphate isomerase: FE251_07565, FE251_07945.
  beta-D-Glucose 6-phosphate <=> D-Glucono-1,5-lactone 6-phosphate. beta-D-Glucose 6-phosphate + NADP+ <=> D-Glucono-1,5-lactone 6-phosphate + NADPH + H+ (R02736, EC 1.1.1.363, 1.1.1.49). Catalysed by glucose-6-phosphate 1-dehydrogenase: FE251_07950, FE251_09730.
  D-Glucono-1,5-lactone 6-phosphate <=> 6-Phospho-D-gluconate. D-Glucono-1,5-lactone 6-phosphate + H2O <=> 6-Phospho-D-gluconate (R02035, EC 3.1.1.31). Catalysed by 6-phosphogluconolactonase: pgl (FE251_07960).
  6-Phospho-D-gluconate <=> D-Ribulose 5-phosphate. 6-Phospho-D-gluconate + NADP+ <=> D-Ribulose 5-phosphate + CO2 + NADPH + H+ (R01528, EC 1.1.1.44). Catalysed by 6-phosphogluconate dehydrogenase: gnd (FE251_00015), gndA (FE251_10185).
  6-Phospho-D-gluconate <=> D-Ribulose 5-phosphate. 6-Phospho-D-gluconate + NAD+ <=> D-Ribulose 5-phosphate + CO2 + NADH + H+ (R10221, EC 1.1.1.343). Catalysed by 6-phosphogluconate dehydrogenase: gnd, gndA.
  beta-D-Glucose 6-phosphate <=> D-Glucono-1,5-lactone 6-phosphate. beta-D-Glucose 6-phosphate + NAD+ <=> D-Glucono-1,5-lactone 6-phosphate + NADH + H+ (R10907, EC 1.1.1.363, 1.1.1.388). Catalysed by glucose-6-phosphate 1-dehydrogenase: FE251_07950, FE251_09730; NAD+ dependent glucose-6-phosphate dehydrogenase: FE251_10790.
  alpha-D-Glucose 6-phosphate <=> beta-D-Fructose 6-phosphate (R02740, EC 5.3.1.9). Catalysed by glucose-6-phosphate isomerase: FE251_07565, FE251_07945.
  alpha-D-Glucose 6-phosphate <=> D-Fructose 6-phosphate (R13199, EC 5.3.1.9). Catalysed by glucose-6-phosphate isomerase: FE251_07565, FE251_07945.
  D-Glucose 1-phosphate <=> D-Glucose 6-phosphate (R08639, EC 5.4.2.2). Catalysed by phosphoglucomutase: FE251_00485.
  D-Glucose 6-phosphate <=> D-Glucose. ATP + D-Glucose <=> ADP + D-Glucose 6-phosphate (R00299, EC 2.7.1.2). Catalysed by glucokinase: FE251_03465, FE251_08850.
  D-Gluconic acid <=> 6-Phospho-D-gluconate. ATP + D-Gluconic acid <=> ADP + 6-Phospho-D-gluconate (R01737, EC 2.7.1.12). Catalysed by gluconokinase: FE251_05435.
  D-Glucose 6-phosphate <=> D-Fructose 6-phosphate (R00771, EC 5.3.1.9). Catalysed by glucose-6-phosphate isomerase: FE251_07565, FE251_07945.
  D-Glucose 6-phosphate <=> 1D-myo-Inositol 3-phosphate (R07324, EC 5.5.1.4). Catalysed by myo-inositol-1-phosphate synthase: FE251_02940, FE251_15255.
  1D-myo-Inositol 3-phosphate <=> myo-Inositol. 1D-myo-Inositol 3-phosphate + H2O <=> myo-Inositol + Orthophosphate (R01187, EC 3.1.3.25). Catalysed by myo-inositol-1(or 4)-monophosphatase: FE251_08685.
  myo-Inositol <=> 2,4,6/3,5-Pentahydroxycyclohexanone. myo-Inositol + NAD+ <=> 2,4,6/3,5-Pentahydroxycyclohexanone + NADH + H+ (R01183, EC 1.1.1.18). Catalysed by myo-inositol 2-dehydrogenase / D-chiro-inositol 1-dehydrogenase: FE251_03460, FE251_09975, iolG (FE251_10000).
  Starch <=> D-Glucose 1-phosphate. Starch + Orthophosphate <=> Amylose + D-Glucose 1-phosphate (R02111, EC 2.4.1.1). Catalysed by glycogen phosphorylase: FE251_12080; 4-alpha-glucanotransferase: malQ (FE251_00910), malQ (FE251_03895).
  Starch <=> Maltose + Dextrin. Starch <=> Dextrin + Maltose (R02112, EC 3.2.1.1, 3.2.1.133). Catalysed by cyclomaltodextrinase / maltogenic alpha-amylase / neopullulanase: FE251_02085; maltose alpha-D-glucosyltransferase / alpha-amylase: treS (FE251_12090).
  Maltodextrin <=> Maltose. Maltodextrin + H2O <=> Maltose (R11262, EC 3.2.1.1, 3.2.1.133). Catalysed by cyclomaltodextrinase / maltogenic alpha-amylase / neopullulanase: FE251_02085; maltose alpha-D-glucosyltransferase / alpha-amylase: treS.
  L-Homoserine <=> O-Succinyl-L-homoserine. Succinyl-CoA + L-Homoserine <=> CoA + O-Succinyl-L-homoserine (R01777, EC 2.3.1.46). Catalysed by homoserine O-acetyltransferase/O-succinyltransferase: FE251_13980.
  O-Succinyl-L-homoserine <=> Succinate + L-Cystathionine. O-Succinyl-L-homoserine + L-Cysteine <=> L-Cystathionine + Succinate (R03260, EC 2.5.1.48). Catalysed by cystathionine gamma-synthase: FE251_11015.
  Succinate <=> Succinyl-CoA. ATP + Succinate + CoA <=> ADP + Orthophosphate + Succinyl-CoA (R00405, EC 6.2.1.5). Catalysed by succinyl-CoA synthetase alpha subunit: sucD (FE251_12700); succinyl-CoA synthetase beta subunit: sucC (FE251_12705).
  Succinate <=> Fumarate. Quinone + Succinate <=> Hydroquinone + Fumarate (R02164, EC 1.3.5.1). Catalysed by succinate dehydrogenase flavoprotein subunit: FE251_00440, FE251_12575; succinate dehydrogenase iron-sulfur subunit: FE251_12580; succinate dehydrogenase cytochrome b subunit: FE251_12570.
  L-Threonine <=> Glycine. L-Threonine <=> Glycine + Acetaldehyde (R00751, EC 4.1.2.48). Catalysed by threonine aldolase: FE251_15245.
  L-Threonine <=> 2-Oxobutanoate. L-Threonine <=> 2-Oxobutanoate + Ammonia (R00996, EC 4.3.1.19). Catalysed by threonine dehydratase: FE251_02390.
  Penicillin <=> 6-Aminopenicillanate. Penicillin + H2O <=> Carboxylate + 6-Aminopenicillanate (R02170, EC 3.5.1.11). Catalysed by penicillin G amidase: FE251_01935.
  Fe-coproporphyrin III <=> Coproporphyrin III. Fe-coproporphyrin III + 2 H+ <=> Coproporphyrin III + Fe2+ (R11329, EC 4.99.1.9). Catalysed by protoporphyrin/coproporphyrin ferrochelatase: FE251_06775.
  Aminofructose 6-phosphate <=> Iminoerythrose 4-phosphate. Aminofructose 6-phosphate + D-Ribose 5-phosphate <=> Iminoerythrose 4-phosphate + Sedoheptulose 7-phosphate (R06590, EC 2.2.1.1). Catalysed by transketolase: FE251_07935.
  AMP <=> ADP. ATP + AMP <=> 2 ADP (R00127, EC 2.7.4.3). Catalysed by adenylate kinase: FE251_13230.
  IMP <=> 1-(5'-Phosphoribosyl)-5-formamido-4-imidazolecarboxamide. IMP + H2O <=> 1-(5'-Phosphoribosyl)-5-formamido-4-imidazolecarboxamide (R01127, EC 3.5.4.10). Catalysed by phosphoribosylaminoimidazolecarboxamide formyltransferase / IMP cyclohydrolase: purH (FE251_12675).
  IMP <=> Xanthosine 5'-phosphate. IMP + NAD+ + H2O <=> Xanthosine 5'-phosphate + NADH + H+ (R01130, EC 1.1.1.205). Catalysed by IMP dehydrogenase: FE251_12900, guaB (FE251_12915).
  Xanthosine 5'-phosphate <=> Xanthine. Xanthosine 5'-phosphate + Diphosphate <=> Xanthine + 5-Phospho-alpha-D-ribose 1-diphosphate (R02142, EC 2.4.2.8). Catalysed by hypoxanthine phosphoribosyltransferase: hpt (FE251_13945).
  Xanthosine 5'-phosphate <=> Xanthosine. Xanthosine 5'-phosphate + H2O <=> Xanthosine + Orthophosphate (R02719, EC 3.1.3.5). Catalysed by 5'-nucleotidase: FE251_14240; 5'-nucleotidase: FE251_04780; 5'/3'-nucleotidase: FE251_14200.
  Xanthosine <=> Xanthine. Xanthosine + Orthophosphate <=> Xanthine + alpha-D-Ribose 1-phosphate (R02297, EC 2.4.2.1). Catalysed by purine-nucleoside phosphorylase: FE251_03960; purine-nucleoside phosphorylase: deoD (FE251_10295).
  L-Asparagine <=> L-Aspartate. L-Asparagine + H2O <=> L-Aspartate + Ammonia (R00485, EC 3.5.1.1). Catalysed by L-asparaginase: FE251_09095.
  (S)-Lactate <=> Pyruvate. (S)-Lactate + NAD+ <=> Pyruvate + NADH + H+ (R00703, EC 1.1.1.27). Catalysed by L-lactate dehydrogenase: FE251_05230.
  Ethanol <=> Acetaldehyde. Ethanol + NAD+ <=> Acetaldehyde + NADH + H+ (R00754, EC 1.1.1.1). Catalysed by acetaldehyde dehydrogenase / alcohol dehydrogenase: adhE (FE251_02440); alcohol dehydrogenase, propanol-preferring: FE251_05535, adhP (FE251_05940), FE251_09260, FE251_09485.
  5-Phosphoribosylamine <=> 5-Phospho-alpha-D-ribose 1-diphosphate. 5-Phosphoribosylamine + Diphosphate + L-Glutamate <=> L-Glutamine + 5-Phospho-alpha-D-ribose 1-diphosphate + H2O (R01072, EC 2.4.2.14). Catalysed by amidophosphoribosyltransferase: FE251_14270.
  L-Leucine <=> 4-Methyl-2-oxopentanoate. L-Leucine + 2-Oxoglutarate <=> 4-Methyl-2-oxopentanoate + L-Glutamate (R01090, EC 2.6.1.42). Catalysed by branched-chain amino acid aminotransferase: FE251_04460, FE251_08495.
  Butanoyl-CoA <=> Crotonoyl-CoA. Butanoyl-CoA + FAD <=> FADH2 + Crotonoyl-CoA (R01175, EC 1.3.3.6). Catalysed by acyl-CoA oxidase: FE251_14310.
  beta-D-Glucose <=> beta-D-Glucose 6-phosphate. ATP + beta-D-Glucose <=> ADP + beta-D-Glucose 6-phosphate (R01600, EC 2.7.1.2). Catalysed by glucokinase: FE251_03465, FE251_08850.
  beta-D-Glucose <=> beta-D-Glucose 6-phosphate. Polyphosphate + beta-D-Glucose <=> Polyphosphate + beta-D-Glucose 6-phosphate (R02187, EC 2.7.1.63). Catalysed by polyphosphate glucokinase: FE251_06035, FE251_13035.
  Apo-[acyl-carrier protein] <=> Acyl-carrier protein. CoA + Apo-[acyl-carrier protein] <=> Adenosine 3',5'-bisphosphate + Acyl-carrier protein (R01625, EC 2.7.8.7). Catalysed by holo-[acyl-carrier protein] synthase: FE251_12990.
  alpha-D-Glucose <=> alpha-D-Glucose 6-phosphate. ATP + alpha-D-Glucose <=> ADP + alpha-D-Glucose 6-phosphate (R01786, EC 2.7.1.2). Catalysed by glucokinase: FE251_03465, FE251_08850.
  alpha-D-Glucose <=> alpha-D-Glucose 6-phosphate. Polyphosphate + alpha-D-Glucose <=> Polyphosphate + alpha-D-Glucose 6-phosphate (R02189, EC 2.7.1.63). Catalysed by polyphosphate glucokinase: FE251_06035, FE251_13035.
  N-Acetylornithine <=> N-Acetyl-L-glutamate 5-semialdehyde. N-Acetylornithine + 2-Oxoglutarate <=> N-Acetyl-L-glutamate 5-semialdehyde + L-Glutamate (R02283, EC 2.6.1.11). Catalysed by acetylornithine/N-succinyldiaminopimelate aminotransferase: FE251_10625.
  Prunasin <=> Mandelonitrile. Prunasin + H2O <=> Mandelonitrile + D-Glucose (R02558, EC 3.2.1.21). Catalysed by beta-glucosidase: FE251_09275, FE251_09810, FE251_10960; beta-glucosidase: FE251_03595, FE251_09840, FE251_12150.
  Long-chain acyl-CoA <=> Long-chain alcohol. Long-chain acyl-CoA + 2 NADPH + 2 H+ <=> Long-chain alcohol + 2 NADP+ + CoA (R10104, EC 1.2.1.84). Catalysed by alcohol-forming fatty acyl-CoA reductase: FE251_08805.
  Prunasin <=> Amygdalin. Prunasin + D-Glucose <=> Amygdalin + H2O (R02985, EC 3.2.1.21). Catalysed by beta-glucosidase: FE251_09275, FE251_09810, FE251_10960; beta-glucosidase: FE251_03595, FE251_09840, FE251_12150.
  Links (S)-2-Methylbutanoyl-CoA and CoA. (S)-2-Methylbutanoyl-CoA + Enzyme N6-(dihydrolipoyl)lysine <=> CoA + [Dihydrolipoyllysine-residue (2-methylpropanoyl)transferase] S-(2-methylbutanoyl)dihydrolipoyllysine (R03174, EC 2.3.1.168). Catalysed by 2-oxoisovalerate dehydrogenase E2 component (dihydrolipoyl transacylase): FE251_14960.
  5-Phosphoribosylamine <=> 5'-Phosphoribosylglycinamide. ATP + 5-Phosphoribosylamine + Glycine <=> ADP + Orthophosphate + 5'-Phosphoribosylglycinamide (R04144, EC 6.3.4.13). Catalysed by phosphoribosylamine---glycine ligase: purD (FE251_14365).
  5'-Phosphoribosylglycinamide <=> 5'-Phosphoribosyl-N-formylglycinamide. 10-Formyltetrahydrofolate + 5'-Phosphoribosylglycinamide <=> Tetrahydrofolate + 5'-Phosphoribosyl-N-formylglycinamide (R04325, EC 2.1.2.2). Catalysed by phosphoribosylglycinamide formyltransferase 1: FE251_12680.
  5'-Phosphoribosyl-N-formylglycinamide <=> 2-(Formamido)-N1-(5'-phosphoribosyl)acetamidine. ATP + 5'-Phosphoribosyl-N-formylglycinamide + L-Glutamine + H2O <=> ADP + Orthophosphate + 2-(Formamido)-N1-(5'-phosphoribosyl)acetamidine + L-Glutamate (R04463, EC 6.3.5.3). Catalysed by phosphoribosylformylglycinamidine synthase subunit PurS: purS (FE251_14355); phosphoribosylformylglycinamidine synthase subunit PurQ / glutaminase: purQ; phosphoribosylformylglycinamidine synthase subunit PurL: purL (FE251_14305).
  2-(Formamido)-N1-(5'-phosphoribosyl)acetamidine <=> Aminoimidazole ribotide. ATP + 2-(Formamido)-N1-(5'-phosphoribosyl)acetamidine <=> ADP + Orthophosphate + Aminoimidazole ribotide (R04208, EC 6.3.3.1). Catalysed by phosphoribosylformylglycinamidine cyclo-ligase: FE251_14265.
  Aminoimidazole ribotide <=> 5-Carboxyamino-1-(5-phospho-D-ribosyl)imidazole. ATP + Aminoimidazole ribotide + HCO3- <=> ADP + Orthophosphate + 5-Carboxyamino-1-(5-phospho-D-ribosyl)imidazole (R07404, EC 6.3.4.18). Catalysed by 5-(carboxyamino)imidazole ribonucleotide synthase: FE251_02815.
  5-Carboxyamino-1-(5-phospho-D-ribosyl)imidazole <=> 1-(5-Phospho-D-ribosyl)-5-amino-4-imidazolecarboxylate (R07405, EC 5.4.99.18). Catalysed by 5-(carboxyamino)imidazole ribonucleotide mutase: purE (FE251_02820).
  1-(5-Phospho-D-ribosyl)-5-amino-4-imidazolecarboxylate <=> 1-(5'-Phosphoribosyl)-5-amino-4-(N-succinocarboxamide)-imidazole. ATP + 1-(5-Phospho-D-ribosyl)-5-amino-4-imidazolecarboxylate + L-Aspartate <=> ADP + Orthophosphate + 1-(5'-Phosphoribosyl)-5-amino-4-(N-succinocarboxamide)-imidazole (R04591, EC 6.3.2.6). Catalysed by phosphoribosylaminoimidazole-succinocarboxamide synthase: FE251_14360.
  1-(5'-Phosphoribosyl)-5-amino-4-(N-succinocarboxamide)-imidazole <=> 1-(5'-Phosphoribosyl)-5-amino-4-imidazolecarboxamide. 1-(5'-Phosphoribosyl)-5-amino-4-(N-succinocarboxamide)-imidazole <=> Fumarate + 1-(5'-Phosphoribosyl)-5-amino-4-imidazolecarboxamide (R04559, EC 4.3.2.2). Catalysed by adenylosuccinate lyase: purB (FE251_15000).
  1-(5'-Phosphoribosyl)-5-amino-4-imidazolecarboxamide <=> 1-(5'-Phosphoribosyl)-5-formamido-4-imidazolecarboxamide. 10-Formyltetrahydrofolate + 1-(5'-Phosphoribosyl)-5-amino-4-imidazolecarboxamide <=> Tetrahydrofolate + 1-(5'-Phosphoribosyl)-5-formamido-4-imidazolecarboxamide (R04560, EC 2.1.2.3). Catalysed by phosphoribosylaminoimidazolecarboxamide formyltransferase / IMP cyclohydrolase: purH.
  2-Octaprenyl-6-methoxy-1,4-benzoquinone <=> 2-Octaprenyl-3-methyl-6-methoxy-1,4-benzoquinone. 2-Octaprenyl-6-methoxy-1,4-benzoquinone + S-Adenosyl-L-methionine <=> 2-Octaprenyl-3-methyl-6-methoxy-1,4-benzoquinone + S-Adenosyl-L-homocysteine (R04990). Catalysed by demethylmenaquinone methyltransferase / 2-methoxy-6-polyprenyl-1,4-benzoquinol methylase: FE251_14655.
  Very-long-chain acyl-CoA <=> Very-long-chain alpha-carboxyacyl-CoA. ATP + Very-long-chain acyl-CoA + HCO3- <=> ADP + Orthophosphate + Very-long-chain alpha-carboxyacyl-CoA (R13256, EC 6.4.1.-). Catalysed by acetyl-CoA/propionyl-CoA/long-chain acyl-CoA carboxylase, biotin carboxylase, biotin carboxyl carrier protein: FE251_02735; propionyl-CoA/long-chain acyl-CoA carboxylase carboxyl transferase subunit: FE251_02775.
  Links Very-long-chain acyl-[acyl-carrier protein] and Very-long-chain trans-2-enoyl-[acyl-carrier protein]. Very-long-chain acyl-[acyl-carrier protein] + NAD+ <=> Very-long-chain trans-2-enoyl-[acyl-carrier protein] + NADH + H+ (R13265, EC 1.3.1.118). Catalysed by meromycolic acid enoyl-[acyl-carrier protein] reductase: fabI.
  UDP-glucose <=> D-Glucose 1-phosphate. UTP + D-Glucose 1-phosphate <=> Diphosphate + UDP-glucose (R00289, EC 2.7.7.9). Catalysed by UTP--glucose-1-phosphate uridylyltransferase: FE251_01945.
  D-Fructose <=> D-Fructose 6-phosphate. ATP + D-Fructose <=> ADP + D-Fructose 6-phosphate (R00760, EC 2.7.1.4). Catalysed by fructokinase: FE251_02435.
  Sucrose <=> D-Fructose. Sucrose + H2O <=> D-Fructose + D-Glucose (R00801, EC 3.2.1.20, 3.2.1.26). Catalysed by alpha-glucosidase: FE251_05745, FE251_05775, FE251_07355, FE251_10955; beta-fructofuranosidase: FE251_11070.
  UDP-glucose <=> alpha,alpha'-Trehalose 6-phosphate. UDP-glucose + alpha-D-Glucose 6-phosphate <=> UDP + alpha,alpha'-Trehalose 6-phosphate (R02737, EC 2.4.1.15). Catalysed by trehalose 6-phosphate synthase: FE251_01185.
  alpha,alpha'-Trehalose 6-phosphate <=> alpha,alpha-Trehalose. alpha,alpha'-Trehalose 6-phosphate + H2O <=> alpha,alpha-Trehalose + Orthophosphate (R02778, EC 3.1.3.12). Catalysed by trehalose 6-phosphate phosphatase: otsB (FE251_01180).
  (S)-3-Methyl-2-oxopentanoic acid + Enzyme N6-(lipoyl)lysine <=> [Dihydrolipoyllysine-residue (2-methylpropanoyl)transferase] S-(2-methylbutanoyl)dihydrolipoyllysine + CO2 (R04225, EC 1.2.4.4). Catalysed by 2-oxoisovalerate dehydrogenase E1 component subunit alpha: pdhA (FE251_14970); 2-oxoisovalerate dehydrogenase E1 component subunit beta: FE251_14965.
  Enzyme N6-(dihydrolipoyl)lysine + NAD+ <=> Enzyme N6-(lipoyl)lysine + NADH + H+ (R07618, EC 1.8.1.4). Catalysed by dihydrolipoyl dehydrogenase: lpdA.
  Long-chain acyl-[acyl-carrier protein] + NAD+ <=> Long-chain trans-2-enoyl-[acyl-carrier protein] + NADH + H+ (R13261, EC 1.3.1.118). Catalysed by meromycolic acid enoyl-[acyl-carrier protein] reductase: fabI.

Other genes on the map
  FE251_14010: pyruvate, phosphate dikinase [K01006; EC 2.7.9.1]

The pathway described above: Biosynthesis of secondary metabolites - Georgenia wutianyii
KEGG pathway gez01110

Modules complete in this genome
  Valine/isoleucine biosynthesis, pyruvate => valine / 2-oxobutanoate => isoleucine (M00019)
  Cysteine biosynthesis, serine => cysteine (M00021)
  C10-C20 isoprenoid biosynthesis, bacteria (M00364)
  C10-C20 isoprenoid biosynthesis, archaea (M00365)
  Histidine biosynthesis, PRPP => histidine (M00026)
  Threonine biosynthesis, aspartate => homoserine => threonine (M00018)
  C5 isoprenoid biosynthesis, non-mevalonate pathway (M00096)
  Leucine biosynthesis, 2-oxoisovalerate => 2-oxoisocaproate (M00432)
  dTDP-L-Rha biosynthesis, Glc-1P => dTDP-L-Rha (M00793)
  Ornithine-ammonia cycle (M00978)
